Pathway: Nucleotide excision repair - Streptococcus thermophilus JIM 8232
KEGG pathway stu03420
Organism: Streptococcus thermophilus JIM 8232 (Prokaryotes > Bacteria > Bacilli > Streptococcus)
The steps and any description are KEGG's general ones. This genome's genes are matched to them by orthology.
Only part of this genome's gene assignments is listed here.
Class: Genetic Information Processing > Replication and repair

[Genes]
ligA (STH8232_1782): DNA ligase [K01972; EC 6.5.1.2]
polA (STH8232_2030): DNA-directed DNA polymerase I [K02335; EC 2.7.7.7]
STH8232_0688: uvrD, superfamily I DNA and RNA helicases [K03657; EC 5.6.2.4]
pcrA (STH8232_1187): ATP-dependent DNA helicase [K03657; EC 5.6.2.4]
STH8232_2013: excinuclease ABC subunit A [K03701]
STH8232_1720: hypothetical protein [K03702]
STH8232_1528: excinuclease ABC, C subunit [K03703]
STH8232_0006: transcription repair coupling factor [K03723; EC 5.6.2.4]
